Burkholderia.gladioli_20_model (LanCong07/maize): Transport, Outer Membrane Porin
Organism: Burkholderia gladioli
20 reactions.
The model file names no subsystems; reactions are grouped by the subsystem or pathway that their identifiers have in BiGG, VMH, KEGG or MetaCyc, so a group may be only a fragment of its pathway.

reaction | equation | compartment | EC | gene rule | PMID
CO2 transport via diffusion (extracellular to periplasm) | CO2 [extracellular space] <=> CO2 [periplasm] | several | - | none (spontaneous) | -
H2O transport via diffusion (extracellular to periplasm) | H2O [extracellular space] <=> H2O [periplasm] | several | - | none (spontaneous) | -
Boundary reactions, extracellular space, both ways: L-alanine-D-glutamate-meso-2,6-diaminoheptanedioate; D-Alanyl-D-alanine; Cys Gly; Chloramphenicol; Doxorubicin; Formate; L-Fucose; Fusidic acid; D-Gluconate; D-Glucose; Indole; Myo-Inositol; Potassium; L-alanine-L-glutamate; Sodium; Propanal; Shikimate; Tetracycline.